Geraniol degradation in Ralstonia pickettii (strain 12J)
Subsystem of Path2Models BMID000000141919, a genome-scale metabolic model of Ralstonia pickettii (strain 12J). It holds 13 reactions and 15 genes.
The model assigns no subsystems; reactions are grouped by the KEGG pathway of their KEGG reaction, so a group may be only a fragment of its pathway. Arrows are two-way because the pipeline did not curate directions.

reaction | equation | compartment | EC | gene rule | PMID
3-methylcrotonyl-CoA:acetyl-CoA C-acyltransferase | CoA + 5-methyl-3-oxo-4-hexenoyl-CoA ⇌ acetyl-CoA(4-) + 3-methylbut-2-enoyl-CoA | intracellular | 2.3.1.16 | Rpic_0350 or Rpic_2457 | -
7-methyl-3-oxo-6-octenoyl-CoA:acetyl-CoA C-acyltransferase | CoA + 7-methyl-3-oxooct-6-enoyl-CoA OK ⇌ acetyl-CoA(4-) + 5-methylhex-4-enoyl-CoA | intracellular | 2.3.1.-, 2.3.1.16 | Rpic_0350 or Rpic_2457 | -
R08092 | FADH2 + (2E)-5-methylhexa-2,4-dienoyl-CoA ⇌ 5-methylhex-4-enoyl-CoA + FAD | intracellular | 1.3.99.- | Rpic_0124 or Rpic_0795 | -
Geranoyl-CoA:carbon-dioxide ligase (ADP-forming) | 2 H(+) + 3-(4-methylpent-3-en-1-yl)pent-2-enedioyl-CoA + ADP + phosphate ⇌ ATP + bicarbonate + Geranoyl-CoA | intracellular | 6.4.1.5 | Rpic_0106 or Rpic_0108 | -
R08089 | AH2 + Geranoyl-CoA ⇌ citronellyll-CoA + an oxidized electron acceptor | intracellular | 1.3.99.- | Rpic_0107 | -
3-hydroxy-5-methylhex-4-enoyl-CoA hydro-lyase | H2O + (2E)-5-methylhexa-2,4-dienoyl-CoA ⇌ 3-hydroxy-5-methylhex-4-enoyl-CoA | intracellular | 4.2.1.-, 4.2.1.17 | Rpic_0159 or Rpic_2628 or Rpic_3114 or Rpic_4929 | -
3-hydroxy-5-methylhex-4-enoyl-CoA:NAD+ oxidoreductase | H(+) + NADH(2-) + 5-methyl-3-oxo-4-hexenoyl-CoA ⇌ 3-hydroxy-5-methylhex-4-enoyl-CoA + NAD(+) | intracellular | 1.1.1.35 | Rpic_4929 | -
R08087 | H2O + (R)-(+)-citronellal + NAD(+) ⇌ H(+) + H(+) + NADH(2-) + citronellate | intracellular | 1.2.1.- | Rpic_0105 | -
R08096 | H2O + (S)-(-)-citronellal + NAD(+) ⇌ H(+) + H(+) + NADH(2-) + citronellate | intracellular | 1.2.1.- | Rpic_0105 | -
alcohol dehydrogenase [NAD(P)+] | (R)-(+)-citronellol + NAD(+) ⇌ H(+) + NADH(2-) + (R)-(+)-citronellal | intracellular | 1.1.1.- | Rpic_0105 | -
R08084 | H(+) + (R)-(+)-citronellal + NADPH ⇌ NADP(+) + (R)-(+)-citronellol | intracellular | 1.1.1.183 | Rpic_0105 | -
alcohol dehydrogenase [NAD(P)+] | H(+) + NADH(2-) + (S)-(-)-citronellal ⇌ NAD(+) + (S)-(-)-citronellol | intracellular | 1.1.1.- | Rpic_0105 | -
3-hydroxy-3-(4-methylpent-3-en-1-yl)glutaryl-CoA acetate-lyase (7-methyl-3-oxooct-6-enoyl-CoA-forming) | 4 H(+) + acetate + 7-methyl-3-oxooct-6-enoyl-CoA OK ⇌ 4 H(+) + 3-hydroxy-3-(4-methylpent-3-en-1-yl)glutaryl-CoA(5-) | intracellular | 4.1.3.26, 4.1.3.4 | Rpic_0114 or Rpic_1378 or Rpic_2061 | -

Genes: Rpic_0350, Rpic_2457, Rpic_4929, Rpic_0106, Rpic_0108, Rpic_0124, Rpic_0795, Rpic_0159, Rpic_2628, Rpic_3114, Rpic_0107, Rpic_0105, Rpic_0114, Rpic_1378, Rpic_2061